Pathway: Nitrogen cycle - Streptomyces paludis
KEGG pathway spad01310
Organism: Streptomyces paludis (Prokaryotes > Bacteria > Actinomycetota > Streptomyces)
Derived from the reference map by orthology, which does not show that the pathway is active here.
Only part of this genome's gene assignments is listed here.
Class: Pathway map

## Reactions
- Nitrite => Ammonia. Ammonia + 3 NAD+ + 2 H2O <=> Nitrite + 3 NADH + 3 H+ (R00787, EC 1.7.1.15). Catalysed by nitrite reductase (NADH) large subunit: DVK44_08500; nitrite reductase (NADH) small subunit: nirD (DVK44_08505).
